One subsystem of KBase model GCF_001729485.1, a genome-scale metabolic model of Streptomyces lydicus: 36 reactions and 27 genes.
The model file names no subsystems; reactions are grouped by the subsystem or pathway that their identifiers have in BiGG, VMH, KEGG or MetaCyc, so a group may be only a fragment of its pathway.

- 4 H+ + UroporphyrinogenI <-> 4 CO2 + CoproporphyrinogenI in the cytosol. Uroporphyrinogen I carboxy-lyase (EC 4.1.1.37), encoded by SL103_RS26145.
- S-Adenosyl-L-methionine + Precorrin 2 <-> S-Adenosyl-homocysteine + H+ + Precorrin 3A in the cytosol. S-Adenosyl-L-methionine:precorrin-4 C20-methyltransferase (EC 2.1.1.130), encoded by SL103_RS00570.
- S-Adenosyl-L-methionine + Cobalt-precorrin 4 <-> S-Adenosyl-homocysteine + H+ + Cobalt-precorrin 5 in the cytosol. cobalt-precorrin-4 methyltransferase (EC 2.1.1.133), encoded by SL103_RS00525.
- S-Adenosyl-L-methionine + Precorrin 4 <-> S-Adenosyl-homocysteine + H+ + Precorrin 5 in the cytosol. S-adenosyl-L-methionine:precorrin-4 C11 methyltransferase (EC 2.1.1.133), encoded by SL103_RS00525.
- S-Adenosyl-L-methionine + Precorrin 3B <-> S-Adenosyl-homocysteine + 2 H+ + Precorrin 4 in the cytosol. S-Adenosyl-L-methionine:precorrin-3B C17-methyltransferase (EC 2.1.1.131), encoded by SL103_RS00570.
- S-Adenosyl-L-methionine + Cobalt-precorrin 3 <-> S-Adenosyl-homocysteine + Cobalt-precorrin 4 in the cytosol. precorrin-3B C17-methyltransferase (EC 2.1.1.131), encoded by SL103_RS00570.
- 2 5-Aminolevulinate -> 2 H2O + H+ + Porphobilinogen in the cytosol. 5-aminolevulinate hydro-lyase (adding 5-aminolevulinate and cyclizing; porphobilinogen-forming) (EC 4.2.1.24), encoded by SL103_RS01520.
- H2O + 4 Porphobilinogen -> 4 NH3 + Hydroxymethylbilane in the cytosol. porphobilinogen:(4-[2-carboxyethyl]-3-[carboxymethyl]pyrrol-2-yl)methyltransferase (hydrolysing) (EC 2.5.1.61, 4.3.1.8), encoded by SL103_RS17805 and SL103_RS01510.
- Hydroxymethylbilane <-> H2O + UroporphyrinogenIII in the cytosol. Hydroxymethylbilane hydro-lyase(cyclizing) (EC 4.2.1.75), encoded by SL103_RS01515.
- 4 H+ + UroporphyrinogenIII <-> 4 CO2 + CoproporphyrinogenIII in the cytosol. Uroporphyrinogen-III carboxy-lyase (EC 4.1.1.37), encoded by SL103_RS26145.
- O2 + 2 H+ + CoproporphyrinogenIII <-> 2 H2O + 2 CO2 + ProtoporphyrinogenIX in the cytosol. Coproporphyrinogen:oxygen oxidoreductase(decarboxylating) (EC 1.3.3.3), encoded by SL103_RS06270.
- 3 O2 + 2 ProtoporphyrinogenIX <-> 6 H2O + 2 Protoporphyrin in the cytosol. Protoporphyrinogen-IX:oxygen oxidoreductase (EC 1.3.3.4), encoded by SL103_RS26120.
- Protoporphyrin + Fe2+ <-> Heme + 2 H+ in the cytosol. protoheme ferro-lyase (protoporphyrin-forming) (EC 4.99.1.1), encoded by SL103_RS26825.
- H2O + Heme + Farnesyldiphosphate <-> PPi + H+ + hemeO in the cytosol. protoheme IX farnesyltransferase (EC 2.5.1.-), encoded by SL103_RS09610.
- H+ + L-Threonine phosphate -> CO2 + (R)-1-Aminopropan-2-yl phosphate in the cytosol. L-threonine-O-3-phosphate carboxy-lyase (EC 4.1.1.81), encoded by SL103_RS09860.
- ATP + (R)-1-Aminopropan-2-yl phosphate + Adenosylcobyric acid <-> ADP + Phosphate + H+ + Adenosyl cobinamide phosphate in the cytosol. adenosylcobyric acid:(R)-1-aminopropan-2-yl phosphate ligase (EC 6.3.1.10), encoded by SL103_RS09900.
- ATP + Adenosyl cobinamide <-> ADP + H+ + Adenosyl cobinamide phosphate in the cytosol. Adenosyl cobinamide kinase (EC 2.7.1.156), encoded by SL103_RS08420.
- GTP + Adenosyl cobinamide phosphate <-> PPi + H+ + Adenosylcobinamide-GDP in the cytosol. Adenosyl cobinamide phosphate guanyltransferase (EC 2.7.7.62), encoded by SL103_RS08420.
- alpha-Ribazole + Adenosylcobinamide-GDP <-> H+ + GMP + Calomide in the cytosol. Adenosylcobalamin 5'-phosphate synthase (EC 2.7.8.26), encoded by SL103_RS08390.
- GTP + Adenosyl cobinamide <-> GDP + H+ + Adenosyl cobinamide phosphate in the cytosol. rxn04413 (EC 2.7.1.156), encoded by SL103_RS08420.
- 5-Aminolevulinate <-> L-Glutamate1-semialdehyde in the cytosol. (S)-4-Amino-5-oxopentanoate 4,5-aminomutase (EC 5.4.3.8), encoded by SL103_RS01610.
- NADPH + H+ + L-Glutamyl-tRNA-Glu <-> NADP + L-Glutamate1-semialdehyde + tRNA-Glu in the cytosol. L-glutamate-semialdehyde: NADP+ oxidoreductase(L-glutamyl-tRNA(Glu)-forming) (EC 1.2.1.70), encoded by SL103_RS01505.
- ATP + L-Glutamate + tRNA-Glu -> PPi + AMP + H+ + L-Glutamyl-tRNA-Glu in the cytosol. L-Glutamate:tRNA(Glu) ligase (AMP-forming) (EC 6.1.1.17, 6.1.1.24), encoded by SL103_RS28125.
- 2 H+ + Cobalt-precorrin 8 <-> Cobyrinate in the cytosol. precorrin-8X methylmutase (EC 5.4.1.2, 5.4.99.60), encoded by SL103_RS00575.
- FMNH2 + 2 Cob(II)yrinate diamide <-> FMN + 3 H+ + 2 Cob(I)yrinate diamide in the cytosol. cob(II)yrinic acid-a,c-diamide:FMN oxidoreductase (EC 1.16.8.1), encoded by SL103_RS11735.
- ATP + H+ + Cob(I)yrinate diamide <-> Triphosphate + Adenosyl cobyrinate diamide in the cytosol. ATP:cob(I)yrinic acid-a,c-diamide Cobeta-adenosyltransferase (EC 2.5.1.17), encoded by SL103_RS09885.
- ATP + H+ + Cobinamide <-> Triphosphate + Adenosyl cobinamide in the cytosol. ATP:cobinamide Cobeta-adenosyltransferase (EC 2.5.1.17), encoded by SL103_RS09885.
- ATP + 1-Aminopropan-2-ol + Adenosylcobyric acid <-> ADP + Phosphate + H+ + Adenosyl cobinamide in the cytosol. adenosylcobyric acid:(R)-1-aminopropan-2-ol ligase (ADP-forming) (EC 6.3.1.10), encoded by SL103_RS09900.
- 4 H2O + 4 ATP + 4 L-Glutamine + Adenosyl cobyrinate diamide <-> 4 ADP + 4 Phosphate + 4 L-Glutamate + 4 H+ + Adenosylcobyric acid in the cytosol. adenosylcobyric acid synthase (glutamine-hydrolysing) (EC 6.3.5.10), encoded by SL103_RS09895.
- O2 + 4 H+ + 4 Fe2+ <-> 2 H2O + 4 fe3 in the cytosol. Fe(II):oxygen oxidoreductase (EC 1.16.3.1), encoded by SL103_RS24665 and SL103_RS27315.
- Nicotinate ribonucleotide + Dimethylbenzimidazole <-> H+ + Niacin + alpha-Ribazole 5'-phosphate in the cytosol. Nicotinate-nucleotide:dimethylbenzimidazole phospho-D-ribosyltransferase (EC 2.4.2.21), encoded by SL103_RS11735 and SL103_RS08410.
- H2O + alpha-Ribazole 5'-phosphate -> Phosphate + alpha-Ribazole in the cytosol. alpha-ribazole 5-phosphate phosphatase (EC 3.1.3.73), encoded by SL103_RS23025.
- 3 H+ + Precorrin 8 <-> Hydrogenobyrinate in the cytosol. Precorrin 8X 11,12-methylmutase (EC 5.4.1.2, 5.4.99.61), encoded by SL103_RS00575.
- NAD + Precorrin 2 -> NADH + 2 H+ + Sirohydrochlorin in the cytosol. S-Adenosyl-L-methionine:uroporphyrin-III C-methyltransferase (EC 1.3.1.76), no gene assigned.
- Co2+ + Sirohydrochlorin <-> 2 H+ + Cobalt-precorrin 2 in the cytosol. sirohydrochlorin cobalt-lyase (EC 4.99.1.3), encoded by SL103_RS09865.
- Sirohydrochlorin + Fe2+ -> 2 H+ + Siroheme in the cytosol. S-Adenosyl-L-methionine:uroporphyrin-III C-methyltransferase (EC 4.99.1.4), no gene assigned.

Genes: SL103_RS26145, SL103_RS00525, SL103_RS09900, SL103_RS00570, SL103_RS17805, SL103_RS01510, SL103_RS01515, SL103_RS09885, SL103_RS28125, SL103_RS01520, SL103_RS09860, SL103_RS08420, SL103_RS01610, SL103_RS09895, SL103_RS00575, SL103_RS09610, SL103_RS09865, SL103_RS11735, SL103_RS23025, SL103_RS06270, SL103_RS08390, SL103_RS26120, SL103_RS24665, SL103_RS27315, SL103_RS08410, SL103_RS01505, SL103_RS26825

Subsystem: Porphyrin and chlorophyll metabolism